# Cardiolipin Biosynthesis CL(14:1(9Z)/14:1(9Z)/20:1(13Z)/22:0) (SMP0009839, PW010697)

Organism: Saccharomyces cerevisiae
Category: Metabolite Pathway / Metabolic

## Steps
1. Hydrogen Ion + Glycerone phosphate + NADPH => NADP + Glycerol 3-phosphate
2. (2E)-Hexadecenoyl-CoA + Glycerol 3-phosphate => Coenzyme A + 1-palmitoylglycerol 3-phosphate; enzyme: Glycerol-3-phosphate O-acyltransferase (GPT2, SCT1)
3. Palmityl-CoA + 1-palmitoylglycerol 3-phosphate => Coenzyme A + PA(14:1(9Z)/14:1(9Z)); enzyme: oleoyl-CoA: lysophosphatidate acyltransferase (LOA1, ALE1, TGL4, SLC1, TGL5)
4. Transport: PA(14:1(9Z)/14:1(9Z)) [Mitochondrial Outer Membrane] => PA(14:1(9Z)/14:1(9Z)) [Inner Membrane]; transporter: Ups1/Mdm35p heterodimer (UPS1, MDM35)
5. Transport: PA(14:1(9Z)/14:1(9Z)) [Endoplasmic Reticulum] => PA(14:1(9Z)/14:1(9Z)) [Mitochondrial Outer Membrane]; transporter: ERMES COMPLEX (MMM1, MDM12, MDM10, MDM34)
6. Cytidine triphosphate + Hydrogen Ion + PA(14:1(9Z)/14:1(9Z)) => CDP-DG(14:1(9Z)/14:1(9Z)) + Pyrophosphate; enzyme: Phosphatidate cytidylyltransferase (CDS1, TAM41); EC 2.7.7.41
7. CDP-DG(14:1(9Z)/14:1(9Z)) + Glycerol 3-phosphate => Cytidine monophosphate + PGP(16:0/16:0) + Hydrogen Ion; enzyme: CDP-diacylglycerol--glycerol-3-phosphate 3-phosphatidyltransferase (PGS1); EC 2.7.8.5
8. Water + PGP(16:0/16:0) => PG(16:0/16:0) + Phosphate; enzyme: Phosphatidylglycerophosphatase GEP4, mitochondrial (GEP4); EC 3.1.3.27
9. PG(16:0/16:0) + CDP-DG(20:1(13Z)/22:0) => Cytidine monophosphate + Hydrogen Ion + CL(14:1(9Z)/14:1(9Z)/20:1(13Z)/22:0); enzyme: Cardiolipin synthase (CMP-forming) (CRD1); EC 2.7.8.41
10. CL(14:1(9Z)/14:1(9Z)/20:1(13Z)/22:0) => CL(14:1(9Z)/14:1(9Z)/20:1(13Z)/22:0) (the change is not specified)
11. CL(14:1(9Z)/14:1(9Z)/20:1(13Z)/22:0) => 1-MLCL(0:0/16:0/16:0/16:0); enzyme: lipase Cldp1 (CENPK1137D_3078)
12. 1-MLCL(0:0/16:0/16:0/16:0) => 2-MLCL(16:0/16:0/16:0/0:0)
13. 2-MLCL(16:0/16:0/16:0/0:0) => 2-MLCL(16:0/16:0/16:0/0:0) (the change is not specified)
14. 2-MLCL(16:0/16:0/16:0/0:0) => CL(14:1(9Z)/14:1(9Z)/20:1(13Z)/22:0); enzyme: transacylase Taz1p (CENPK1137D_1833)

## Proteins
Glycerol-3-phosphate O-acyltransferase 2 (GPT2, P36148); Glycerol-3-phosphate O-acyltransferase 1 (SCT1, P32784); acyl-CoA:lyso-phospholipid acyltransferase (ALE1, Q08548); Probable 1-acyl-sn-glycerol-3-phosphate acyltransferase (SLC1, P33333); Lipase 4 (TGL4, P36165); Lysophosphatidic acid:oleoyl-CoA acyltransferase 1 (LOA1, Q06508); Lipase 5 (TGL5, Q12043); CDP-diacylglycerol--glycerol-3-phosphate 3-phosphatidyltransferase (PGS1, P25578); Phosphatidate cytidylyltransferase, mitochondrial (TAM41, P53230); Phosphatidylglycerophosphatase GEP4, mitochondrial (GEP4, P38812); Protein UPS1, mitochondrial (UPS1, Q05776); Mitochondrial distribution and morphology protein 34 (MDM34, P53083); Phosphatidate cytidylyltransferase (CDS1, P38221); Mitochondrial distribution and morphology protein 35 (MDM35, O60200); Maintenance of mitochondrial morphology protein 1 (MMM1, P41800); Mitochondrial distribution and morphology protein 10 (MDM10, P18409); Mitochondrial distribution and morphology protein 12 (MDM12, Q92328); Cardiolipin synthase (CMP-forming) (CRD1, Q07560); lipase Cldp1 (CENPK1137D_3078, N1P9W4); transacylase Taz1p (CENPK1137D_1833, N1NWI7)

## Metabolites
(2E)-Hexadecenoyl-CoA; 1-MLCL(0:0/16:0/16:0/16:0); 1-palmitoylglycerol 3-phosphate; 2-MLCL(16:0/16:0/16:0/0:0); CDP-DG(14:1(9Z)/14:1(9Z)); CDP-DG(20:1(13Z)/22:0); CL(14:1(9Z)/14:1(9Z)/20:1(13Z)/22:0); Coenzyme A; Cytidine monophosphate; Cytidine triphosphate; Glycerol 3-phosphate; Glycerone phosphate; Hydrogen Ion; NADP; NADPH; PA(14:1(9Z)/14:1(9Z)); PG(16:0/16:0); PGP(16:0/16:0); Palmityl-CoA; Phosphate; Pyrophosphate; Water

## Summary
The biosynthesis of cardiolipin (CL) begins in the endoplasmic reticulum. Glycerone phosphate interacts with an NADPH resulting in the release of NADP and glycerol 3-phosphate. Glycerol 3-phosphate reacts with glycerol-3-phosphate O-acyltransferase resulting in the release of 1-acyl-sn-glycerol 3-phosphate (lysophosphatidic acid or LysoPA). The resulting compound reacts with an acyl-CoA via lysophosphatidate acyltransferase, resulting in the release of a phosphatidic acid (PA or 1,2-diacyl-sn-glycerol 3-phosphate). Phosphatidic acid is transported to the mitochondrial outer membrane. Once in, it gets transported into the mitochondrial inner membrane. The phosphatidic acid reacts with cytidine triphosphate through a phosphatidate cytidyltransferase resulting in the release of a CDP-diacylglycerol (CDP-DG). The resulting compound reacts with a glycerol 3-phosphate through a CDP-diacylglycerol-glycerol-3-phosphate 3-phosphatidyltransferase resulting in the release of cytidine monophosphate and phosphatidylglycerophosphate (PGP). PGP reacts with phosphatidylglycerophosphatase GEP4 resulting in the release of phosphatidylglycerol (PG). PG reacts with a CDP-DG through a cardiolipin synthase resulting in the release of CL and cytidine monophosphate. Cardiolipin remodelling begins with the removal of an acyl chain to form 1-monolysocardiolipin (1-MLCL) via the lipase Cld1p. This is followed by the enzyme Taz1p transferring an acyl chain from a phospholipid (e.g. phosphatidylcholine) to reform cardiolipin.

## References
PMID 8196651, PMID 7961476, PMID 15210723, PMID 7476212, PMID 8789261, PMID 9169874, PMID 11544256, PMID 8196765, PMID 24374639, PMID 7608137, PMID 1332308, PMID 8972579, PMID 8203164